Pterin biosynthesis in Flavobacterium johnsoniae UW101
Subsystem of Flavobacterium_johnsonia_johnsoniae_UW101_SEED_model (yw595/SEED), a genome-scale metabolic model of Flavobacterium johnsoniae UW101. It holds 7 reactions and 5 genes.

1. NADPH:6,7-dihydropteridine oxidoreductase (rxn01314), EC 1.5.1.34
   NADPH + H+ + Dihydrobiopterin ⇌ NADP + Tetrahydrobiopterin  (cytosol)
   Genes: (peg.114) or (peg.4449) or (peg.4848)

2. NADH:6,7-dihydropteridine oxidoreductase (rxn01313), EC 1.5.1.34
   NADH + H+ + Dihydrobiopterin ⇌ NAD + Tetrahydrobiopterin  (cytosol)
   Genes: (peg.114) or (peg.4449) or (peg.4848)

3. GTP 7,8-8,9-dihydrolase (rxn00302), EC 3.5.4.16
   H2O + GTP → Formamidopyrimidine nucleoside triphosphate  (cytosol)
   Genes: peg.2259

4. Formamidopyrimidine nucleoside triphosphate 7,8-8,9-dihydrolase (rxn03419), EC 3.5.4.16
   H2O + Formamidopyrimidine nucleoside triphosphate ⇌ Formate + H+ + 2,5-Diaminopyrimidine nucleoside triphosphate  (cytosol)
   Genes: peg.2259

5. GTP 7,8-8,9-dihydrolase (rxn03421), EC 3.5.4.16
   2,5-Diaminopyrimidine nucleoside triphosphate ⇌ 2,5-Diamino-6-(5'-triphosphoryl-3',4'-trihydroxy-2'-oxopentyl)- amino-4-oxopyrimidine  (cytosol)
   Genes: peg.2259

6. 2-Amino-4-hydroxy-6-(erythro-1,2,3-trihydroxypropyl) (rxn03174), EC 3.5.4.16
   2,5-Diamino-6-(5'-triphosphoryl-3',4'-trihydroxy-2'-oxopentyl)- amino-4-oxopyrimidine → H2O + 7,8-Dihydroneopterin 3'-triphosphate  (cytosol)
   Genes: peg.2259

7. 2-Amino-4-hydroxy-6-(erythro-1,2,3-trihydroxypropyl) (rxn02986), EC 4.2.3.12
   7,8-Dihydroneopterin 3'-triphosphate ⇌ H+ + Triphosphate + 6-Pyruvoyltetrahydropterin  (cytosol)
   Genes: peg.266

Genes: peg.266, peg.114, peg.4449, peg.4848, peg.2259